Organism: Saccharomyces cerevisiae S288C
Source: YMDB

## Reactions of these enzymes among the pathway's metabolites
1. PA(14:0/16:1(9Z)) + Hydrogen Ion + Cytidine triphosphate => Pyrophosphate + CDP-DG(14:0/16:1(9Z)); enzyme: Phosphatidate cytidylyltransferase (CDS1), Phosphatidate cytidylyltransferase, mitochondrial (TAM41)
2. CDP-DG(14:0/16:1(9Z)) + Glycerol 3-phosphate => PGP(14:0/16:1(9Z)) + Hydrogen Ion + Cytidine monophosphate; enzyme: CDP-diacylglycerol--glycerol-3-phosphate 3-phosphatidyltransferase (PGS1)
3. PGP(14:0/16:1(9Z)) + Water => Phosphate + PG(14:0/16:1(9Z)); enzyme: Phosphatidylglycerophosphatase GEP4, mitochondrial (GEP4)
4. PG(14:0/16:1(9Z)) + CDP-DG(16:1(9Z)/24:1(11Z)) => Cytidine monophosphate + Hydrogen Ion + CL(14:0/16:1(9Z)/16:1(9Z)/24:1(11Z)); enzyme: Cardiolipin synthase (CRD1)
5. CL(14:0/16:1(9Z)/16:1(9Z)/24:1(11Z)) => 1-MLCL(0:0/14:0/16:1(9Z)/16:1(9Z)); enzyme: Cld1p (N1P9W4)
6. 2-MLCL(14:0/16:1(9Z)/16:1(9Z)/0:0) => CL(14:0/16:1(9Z)/16:1(9Z)/24:1(11Z)); enzyme: Taz1p (N1NWI7)

## Proteins
Probable 1-acyl-sn-glycerol-3-phosphate acyltransferase (SLC1, YDL052C, P33333); Glycerol-3-phosphate O-acyltransferase 1 (GPT1, YBL011W, P32784); Glycerol-3-phosphate O-acyltransferase 2 (GPT2, YKR067W, P36148); Lysophospholipid acyltransferase (ALE1, YOR175C, Q08548); CDP-diacylglycerol--glycerol-3-phosphate 3-phosphatidyltransferase (PGS1, YCL004W, P25578); Phosphatidate cytidylyltransferase (CDS1, YBR029C, P38221); Cardiolipin synthase (CRD1, YDL142C, Q07560); Lipase 5 (TGL5, YOR081C, Q12043); Lipase 4 (TGL4, YKR089C, P36165); Phosphatidylglycerophosphatase GEP4, mitochondrial (GEP4, YHR100C, P38812); Taz1p (N1NWI7); Cld1p (N1P9W4); Mitochondrial distribution and morphology protein 35 (MDM35, YKL053C-A, O60200); Mitochondrial distribution and morphology protein 10 (MDM10, YAL010C, P18409); Maintenance of mitochondrial morphology protein 1 (MMM1, YLL006W, P41800); Mitochondrial distribution and morphology protein 34 (MDM34, YGL219C, P53083); Phosphatidate cytidylyltransferase, mitochondrial (TAM41, YGR046W, P53230); Protein UPS1, mitochondrial (UPS1, YLR193C, Q05776); Lysophosphatidic acid:oleoyl-CoA acyltransferase 1 (LOA1, YPR139C, Q06508); Mitochondrial distribution and morphology protein 12 (MDM12, YOL009C, Q92328)

## Metabolites
Coenzyme A; Glycerol 3-phosphate; Pyrophosphate; LPA(16:0/0:0); Cytidine triphosphate; Palmityl-CoA; Dihydroxyacetone phosphate; Cytidine monophosphate; NADPH; NADP; hexadec-2-enoyl-CoA; palmitoyl-CoA; hydron; water; phosphate; PA(14:0/16:1(9Z)); PA(16:0/16:1(9Z)); CL(14:0/16:1(9Z)/16:1(9Z)/24:1(11Z)); 1-MLCL(0:0/14:0/16:1(9Z)/16:1(9Z)); 2-MLCL(14:0/16:1(9Z)/16:1(9Z)/0:0); CDP-DG(14:0/16:1(9Z)); CDP-DG(16:1(9Z)/24:1(11Z)); PGP(14:0/16:1(9Z)); PG(14:0/16:1(9Z)); Glycerone phosphate

Pathway: Cardiolipin Biosynthesis CL(14:0/16:1(9Z)/16:1(9Z)/24:1(11Z)) (PW009175)